One subsystem of bin_216 (David-Lee86/min-com-choc), a genome-scale metabolic model of an organism or community that the file does not name: 4 reactions and 6 genes.

1. Biotin holoenzyme synthetase
   a [biotin carboxyl-carrier protein]-L-lysine + biotin + ATP -> diphosphate + AMP + a [biotin carboxyl-carrier protein]-N6-biotinyl-L-lysine + H+  (cytosol)
   Genes: bin_216_contig11_32991_33575_-

2. RXN-7101
   2 a [biotin carboxyl-carrier protein]-N6-biotinyl-L-lysine -> a [biotin carboxyl-carrier-protein dimer]-N6-biotinyl-L-lysine  (cytosol)

3. biotin carboxylase
   a [biotin carboxyl-carrier-protein dimer]-N6-biotinyl-L-lysine + hydrogencarbonate + ATP -> phosphate + a [carboxyl-carrier protein dimer]-N6-carboxybiotinyl-L-lysine + ADP + H+  (cytosol)
   Genes: (bin_216_contig4_320085_320906_-) or (bin_216_contig4_320936_321412_-) or (bin_216_contig8_61413_62777_-)

4. RXN0-5055
   acetyl-CoA + a [carboxyl-carrier protein dimer]-N6-carboxybiotinyl-L-lysine -> malonyl-CoA + a [biotin carboxyl-carrier-protein dimer]-N6-biotinyl-L-lysine  (cytosol)
   Genes: (bin_216_contig8_59774_60562_-) or (bin_216_contig8_60588_61409_-)

Genes: bin_216_contig4_320085_320906_-, bin_216_contig4_320936_321412_-, bin_216_contig8_61413_62777_-, bin_216_contig8_59774_60562_-, bin_216_contig8_60588_61409_-, bin_216_contig11_32991_33575_-

Subsystem: biotin-carboxyl carrier protein assembly